One subsystem of 1437007.3 (emmamglass/PATHGENN), a genome-scale metabolic model of Streptococcus pyogenes STAB902: 3 reactions and 7 genes.
The model file names no subsystems; reactions are grouped by the subsystem or pathway that their identifiers have in BiGG, VMH, KEGG or MetaCyc, so a group may be only a fragment of its pathway.
The model names genes by KEGG entries, such as std:SPPN_10495. These are probably homologs, not this organism's own genes.

1. primary_alcohol:NAD+ oxidoreductase, EC 1.1.1.1, 1.1.1.71
   1-Alcohol + NAD <-> RCHO + NADH + H+  (cytosol)
   Genes: std:SPPN_10495 or spg:SpyM3_0037 or spg:SpyM3_0036

2. Acetyl-Coa C-Acyltransferase, Putative / 3-Ketoacyl-Coa Thiolase, Putative, EC 2.3.1.9
   2 Acetyl-CoA <-> CoA + Acetoacetyl-CoA  (cytosol)
   Genes: spg:SpyM3_0369 or spg:SpyM3_1378 or spg:SpyM3_0108

3. Probable Enoyl-Coa Hydratase/Isomerase, EC 4.2.1.-, 4.2.1.17, 4.2.1.55
   Crotonyl-CoA + H2O <-> (S)-3-Hydroxybutyryl-CoA  (cytosol)
   Genes: dex:HWD60_13890

Genes: std:SPPN_10495, spg:SpyM3_0037, spg:SpyM3_0036, spg:SpyM3_0369, spg:SpyM3_1378, spg:SpyM3_0108, dex:HWD60_13890

Subsystem: Fatty Acid Degradation